Pathway: Degradation of aromatic compounds - Alteromonas australica DE170
KEGG pathway aaus01220
Organism: Alteromonas australica DE170 (Prokaryotes > Bacteria > other Gammaproteobacteria > Alteromonas)
Derived from the reference map by orthology, which does not show that the pathway is active here.
Class: Pathway map

[Reactions]
  2-Carboxy-2,5-dihydro-5-oxofuran-2-acetate => 2-Oxo-2,3-dihydrofuran-5-acetate. 2-Carboxy-2,5-dihydro-5-oxofuran-2-acetate <=> 2-Oxo-2,3-dihydrofuran-5-acetate + CO2 (R03470, EC 4.1.1.44). Catalysed by 4-carboxymuconolactone decarboxylase: EP12_04240.
  Phenol => 4-Hydroxybenzoate. 4-Hydroxybenzoate <=> Phenol + CO2 (R01238, EC 4.1.1.61). Catalysed by flavin prenyltransferase: EP12_01035.
  epsilon-Caprolactone => 6-Hydroxyhexanoic acid. epsilon-Caprolactone + H2O <=> 6-Hydroxyhexanoic acid (R03751, EC 3.1.1.83). Catalysed by epsilon-lactone hydrolase: EP12_17950.
  (4R,7R)-4-Isopropenyl-7-methyl-2-oxo-oxepanone => (3R)-6-Hydroxy-3-isopropenyl-heptanoate. (4R,7R)-4-Isopropenyl-7-methyl-2-oxo-oxepanone + H2O <=> (3R)-6-Hydroxy-3-isopropenyl-heptanoate (R06390, EC 3.1.1.83). Catalysed by epsilon-lactone hydrolase: EP12_17950.
  1-Hydroxymethylnaphthalene => 1-Naphthaldehyde. 1-Hydroxymethylnaphthalene + NAD+ <=> 1-Naphthaldehyde + NADH + H+ (R06917, EC 1.1.1.1). Catalysed by S-(hydroxymethyl)glutathione dehydrogenase / alcohol dehydrogenase: EP12_15335.
  (2-Naphthyl)methanol => 2-Naphthaldehyde. (2-Naphthyl)methanol + NAD+ <=> 2-Naphthaldehyde + NADH + H+ (R06927, EC 1.1.1.1). Catalysed by S-(hydroxymethyl)glutathione dehydrogenase / alcohol dehydrogenase: EP12_15335.
